mitoMAP (conservative Mouse-GEM GPR patch) (james-os/Metabolic-pipeline): Boundary conditions - alternative fuels
Organism: Mus musculus
5 reactions.

1. ETOHt ethanol reversible transport
   Ethanol [external] => Ethanol [cytosol] Closed in the default model.

2. BUTt2r Butyrate transport via proton symport, reversible
   Butanoic acid [external] + H [external] <=> Butanoic acid [cytosol] + H [cytosol]

3. GLYCt glycerol transport via channel
   Glycerol [cytosol] <=> Glycerol [external]

4. r0942 Creatine storage
   Creatine [cytosol] => Creatine [external] Closed in the default model.

5. r0942b mitoMap Phosphocreatine storage
   Phosphocreatine [cytosol] => Phosphocreatine [external] Closed in the default model.